Staphylococcus_epidermidis (RamanLab/Metabolic-Modelling-of-the-ISS-Microbiome): Transport, Inner Membrane
Organism: Staphylococcus epidermidis
19 reactions and 23 genes.
The model file names no subsystems; reactions are grouped by the subsystem or pathway that their identifiers have in BiGG, VMH, KEGG or MetaCyc, so a group may be only a fragment of its pathway.

1. ADNt2r
   H+ [extracellular space] + Adenosine [extracellular space] ⇌ H+ [cytosol] + Adenosine [cytosol]
   Genes: SE0283

2. Urea transport via facilitate diffusion
   Urea [extracellular space] ⇌ Urea [cytosol]
   Genes: SE1860

3. glycine transport in/out via proton symport, EC 2.A.3.1.-
   Glycine [extracellular space] + H+ [extracellular space] ⇌ Glycine [cytosol] + H+ [cytosol]
   Genes: SE2130 and SE1372 and SE2004

4. D-glucosamine transport via PEP:Pyr PTS
   Phosphoenolpyruvate [cytosol] + GLUM [extracellular space] ⇌ Pyruvate [cytosol] + D-Glucosamine phosphate [cytosol]
   Genes: SE0782

5. N-Acetyl-D-glucosamine transport via PEP:Pyr PTS
   Phosphoenolpyruvate [cytosol] + N-Acetyl-D-glucosamine [extracellular space] ⇌ Pyruvate [cytosol] + N-Acetyl-D-glucosamine 6-phosphate [cytosol]
   Genes: SE1403 and SE0782

6. arbutin transport via PEP:Pyr PTS
   Phosphoenolpyruvate [cytosol] + Ursin [extracellular space] ⇌ Pyruvate [cytosol] + Arbutin-6P [cytosol]
   Genes: SE0782

7. D-sorbitol transport via PEP:Pyr PTS
   Phosphoenolpyruvate [cytosol] + Sorbitol [extracellular space] ⇌ Pyruvate [cytosol] + Sorbitol 6-phosphate [cytosol]
   Genes: SE0782

8. D-glucose transport via PEP:Pyr PTS
   D-Glucose [extracellular space] + Phosphoenolpyruvate [cytosol] ⇌ Pyruvate [cytosol] + D-glucose-6-phosphate [cytosol]
   Genes: (SE2102 and SE1115) or (SE2102 and SE1115 and SE0782)

9. Transport of cytidine, extracellular
   H+ [extracellular space] + Cytidine [extracellular space] ⇌ H+ [cytosol] + Cytidine [cytosol]
   Genes: SE0283

10. nonpolar-amino-acid-transporting ATPase, EC 3.6.3.22
   H2O [cytosol] + ATP [cytosol] + L-Methionine [extracellular space] → ADP [cytosol] + Phosphate [cytosol] + L-Methionine [cytosol] + H+ [cytosol]
   Genes: SE2321 and SE2320 and SE0601 and SE0602

11. choline transport via ABC system
   H2O [cytosol] + ATP [cytosol] + Choline [extracellular space] → ADP [cytosol] + Phosphate [cytosol] + H+ [cytosol] + Choline [cytosol]
   Genes: SE2018 and SE0222

12. L-alanine transport in via proton symport
   L-Alanine [extracellular space] + H+ [extracellular space] ⇌ L-Alanine [cytosol] + H+ [cytosol]
   Genes: SE1038

13. Glycine betaine transport via ABC system, EC 3.A.1.12.-
   H2O [cytosol] + ATP [cytosol] + BET [extracellular space] → ADP [cytosol] + Phosphate [cytosol] + H+ [cytosol] + BET [cytosol]
   Genes: (SE0502 and SE0503) or SE0502

14. Glycine betaine transport via proton symport, reversible, EC 2.A.1.6.-
   H+ [extracellular space] + BET [extracellular space] ⇌ H+ [cytosol] + BET [cytosol]
   Genes: SE0259 and SE1031

15. formate transport in via proton symport
   Formate [extracellular space] + H+ [extracellular space] ⇌ Formate [cytosol] + H+ [cytosol]
   Genes: SE1985

16. monosaccharide-transporting ATPase, EC 3.6.3.17
   H2O [cytosol] + ATP [cytosol] + D-Ribose [extracellular space] → ADP [cytosol] + Phosphate [cytosol] + H+ [cytosol] + D-Ribose [cytosol]
   Genes: SE2088

17. Crotono-betaine ABC transport
   H2O [cytosol] + ATP [cytosol] + crotonobetaine [extracellular space] → ADP [cytosol] + Phosphate [cytosol] + H+ [cytosol] + crotonobetaine [cytosol]
   Genes: SE0502 and SE0503

18. ATP phosphohydrolase (polar-amino-acid-importing), EC 3.6.3.21, 7.4.2.1
   H2O [cytosol] + ATP [cytosol] + L-Glutamine [extracellular space] → ADP [cytosol] + Phosphate [cytosol] + L-Glutamine [cytosol] + H+ [cytosol]
   Genes: SE1540

19. CO2 transporter via diffusion
   CO2 [extracellular space] ⇌ CO2 [cytosol]